One subsystem of AGORA2 Escherichia coli O157 H7 str TW14588, a genome-scale metabolic model of Escherichia coli O157 H7 str TW14588, version 2.01: 23 reactions and 31 genes.

- Citrate ⇌ cis-Aconitate + H2O in the cytosol. aconitase (half-reaction A, Citrate hydro-lyase) (EC 4.2.1.3), encoded by ESCCO14588_RS21025 or (ESCCO14588_RS03515 and ESCCO14588_RS03515). MetaNetX MNXR443.
- cis-Aconitate + H2O ⇌ Isocitrate in the cytosol. aconitase (half-reaction B, Isocitrate hydro-lyase) (EC 4.2.1.3), encoded by ESCCO14588_RS21025 or (ESCCO14588_RS03515 and ESCCO14588_RS03515). MetaNetX MNXR30609.
- Isocitrate + NAD+ → 2-Oxoglutarate + CO2 + NADH in the cytosol. isocitrate dehydrogenase NAD irreversible, no gene assigned.
- 2-Oxoglutarate + H+ + Thiamine diphosphate → 3-Carboxy-1-hydroxypropyl-ThPP + CO2 in the cytosol. 2-oxoglutarate dehydrogenase (EC 1.2.4.2), encoded by 502346.5.1145_13.peg or 502346.5.437_12.peg or 502346.5.438_11.peg. MetaNetX MNXR70375.
- 3-Carboxy-1-hydroxypropyl-ThPP + lipoamide ⇌ S-Succinyldihydrolipoamide + Thiamine diphosphate in the cytosol. 3-Carboxy-1-hydroxypropyl-ThPP:lipoamide (EC 1.2.4.2), encoded by 502346.5.1145_13.peg or 502346.5.437_12.peg or 502346.5.438_11.peg. MetaNetX MNXR79613.
- Isocitrate + NADP+ → 2-Oxoglutarate + CO2 + NADPH in the cytosol. Isocitrate Dehydrogenase (NADP) (EC 1.1.1.42), encoded by 502346.5.2685_7.peg.
- Isocitrate → glyoxylate + Succinate in the cytosol. Isocitrate lyase (EC 4.1.3.1), encoded by 502346.5.1660_41.peg. MetaNetX MNXR31733.
- FAD + Succinate → FADH2 + Fumarate in the cytosol. succinate dehydrogenase, no gene assigned.
- Fumarate + Menaquinol 8 → Menaquinone 8 + Succinate in the cytosol. fumarate reductase (EC 1.3.99.1), encoded by 502346.5.1502_24.peg or 502346.5.1503_26.peg. MetaNetX MNXR26704.
- Menaquinone 8 + Succinate → Fumarate + Menaquinol 8 in the cytosol. succinate dehydrogenase (irreversible) (menaquinone8), encoded by 502346.5.442_33.peg or 502346.5.443_29.peg.
- 2-Demethylmenaquinol 8 + Fumarate → 2-Demethylmenaquinone 8 + Succinate in the cytosol. fumarate reductase (EC 1.3.99.1), encoded by 502346.5.1502_24.peg or 502346.5.1503_26.peg. MetaNetX MNXR69006.
- Ubiquinone-8 + Succinate → Fumarate + Ubiquinol-8 in the cytosol. succinate dehydrogenase (irreversible) (EC 1.3.5.2), encoded by 502346.5.442_33.peg or 502346.5.443_29.peg. MetaNetX MNXR69008.
- Fumarate + Ubiquinol-8 → Ubiquinone-8 + Succinate in the cytosol. fumarate reductase (EC 1.3.99.1), no gene assigned.
- ATP + CoA + Succinate ⇌ ADP + phosphate + Succinyl-CoA in the cytosol. succinyl-CoA synthetase (ADP-forming) (EC 6.2.1.5), encoded by 502346.5.435_20.peg or 502346.5.436_21.peg. MetaNetX MNXR4958.
- dihydrolipoamide + Succinyl-CoA → S-Succinyldihydrolipoamide + CoA in the cytosol. succinyl-CoA:enzyme N6-(dihydrolipoyl)lysine S-succinyltransferase, irreversible, encoded by 502346.5.1145_13.peg or 502346.5.437_12.peg or 502346.5.438_11.peg.
- Fumarate + H2O ⇌ L-malate in the cytosol. Fumarase (EC 4.2.1.2), encoded by 502346.5.1517_36.peg or 502346.5.1535_35.peg or 502346.5.431_37.peg or 502346.5.5087_34.peg or 502346.5.5088_36.peg. Rhea 12463; KEGG R01082; MetaNetX MNXR99705.
- FAD + L-malate → FADH2 + Oxaloacetate in the cytosol. (S)-Malate:FAD oxidoreductase, irreversible, encoded by ESCCO14588_RS09065.
- L-malate + NAD+ ⇌ H+ + NADH + Oxaloacetate in the cytosol. Malate Dehydrogenase (EC 1.1.1.299, 1.1.1.37), encoded by 502346.5.3139_38.peg. Rhea 21435; KEGG R00342; MetaNetX MNXR101439.
- Citrate + CoA + H+ ⇌ Acetyl-CoA + H2O + Oxaloacetate in the cytosol. Oxaloacetate synthase, reversible (EC 2.3.3.1, 2.3.3.3, 4.1.3.7), encoded by 502346.5.445.peg. MetaNetX MNXR1298.
- ATP + Oxaloacetate → ADP + CO2 + Phosphoenolpyruvate in the cytosol. phosphoenolpyruvate carboxykinase (EC 4.1.1.49), no gene assigned.
- L-malate + NAD+ → CO2 + NADH + Pyruvate in the cytosol. malic enzyme (NAD) (EC 1.1.1.38), encoded by ESCCO14588_RS04590. MetaNetX MNXR3470.
- Citrate → Acetate + Oxaloacetate in the cytosol. Citrate Lyase (EC 4.1.3.6), encoded by ESCCO14588_RS23825 or ESCCO14588_RS23820 or ESCCO14588_RS23830. Rhea 10763; KEGG R00362; MetaNetX MNXR96731.
- FADH2 + Ubiquinone-8 ⇌ FAD + Ubiquinol-8 in the cytosol. succinate dehyrdogenase (EC 1.3.99.1), encoded by ((ESCCO14588_RS24305 or ESCCO14588_RS19340) and (ESCCO14588_RS19345 or ESCCO14588_RS24300)) or ESCCO14588_RS24290 or ESCCO14588_RS24295. MetaNetX MNXR84240.

Subsystem: Citric acid cycle